KBase model GCF_000418365.1, a genome-scale metabolic model of Corynebacterium terpenotabidum Y-11: subsystems with one or two reactions
The model file names no subsystems; reactions are grouped by the subsystem or pathway that their identifiers have in BiGG, VMH, KEGG or MetaCyc, so a group may be only a fragment of its pathway.

Benzoate degradation
1. (S)-3-Hydroxybutanoyl-CoA:NADP+ oxidoreductase (rxn01452_c0), EC 1.1.1.157
   NADP + (S)-3-Hydroxybutyryl-CoA <=> NADPH + H+ + Acetoacetyl-CoA  (cytosol)
   Genes: A606_RS01890 and A606_RS04185 and A606_RS03190
2. 4-Carboxymethylbut-3-en-4-olide enol-lactonohydrolase (rxn02144_c0), EC 3.1.1.24
   H2O + 3-oxoadipate-enol-lactone => H+ + 3-Oxoadipate  (cytosol)
   Genes: A606_RS11100 and A606_RS11445

Cysteine Metabolism
1. Sulfate adenyltransferase (rxn09240_c0)
   H2O + ATP + GTP + Sulfate <=> Phosphate + PPi + GDP + H+ + APS  (cytosol)
   Genes: A606_RS01775 and A606_RS01770
2. O3-acetyl-L-serine:thiosulfate 2-amino-2-carboxyethyltransferase (reducing, L-cysteine-forming) (rxn05733_c0), EC 2.5.1.47, 2.5.1.49
   H2S2O3 + O-Acetyl-L-serine + trdrd => Acetate + H+ + Sulfite + L-Cysteine + trdox  (cytosol)
   Genes: A606_RS02740

(aminomethyl)phosphonate degradation
1. diphosphate phosphohydrolase (rxn00001_c0), EC 3.6.1.1
   H2O + PPi => 2 Phosphate + H+  (cytosol)
   Genes: A606_RS01960

Transport, extracellular
1. Na+/Proline-L symporter (rxn05221_c0)
   L-Proline [extracellular space] + Na+ [extracellular space] <=> L-Proline [cytosol] + Na+ [cytosol]
   Genes: A606_RS07690
2. calcium transport in/out via proton antiporter (rxn05514_c0), EC 2.A.19.-.-
   Ca2+ [extracellular space] + H+ [cytosol] => Ca2+ [cytosol] + H+ [extracellular space]

Ascorbate and aldarate metabolism
1. L-gulono-1,4-lactone:oxygen 2-oxidoreductase (rxn02279_c0), EC 1.1.3.8
   O2 + L-Gulonolactone => H2O2 + L-xylo-Hexulonolactone  (cytosol)
   Genes: A606_RS04890
2. rxn00449 (rxn00449_c0), EC 1.1.3.8
   L-Ascorbate + H+ <=> L-xylo-Hexulonolactone  (cytosol)
   Genes: A606_RS04890

Transport, Vacuolar
1. H2Ot5 (rxn05319_c0)
   H2O [cytosol] => H2O [extracellular space]
2. GLUt2 (rxn05297_c0)
   L-Glutamate [extracellular space] + H+ [extracellular space] <=> L-Glutamate [cytosol] + H+ [cytosol]
   Genes: A606_RS11775 and A606_RS11710

Purine and Pyrimidine Biosynthesis
1. dihydroorotic acid (menaquinone-8) (rxn08336_c0), EC 1.3.3.1
   S-Dihydroorotate + Menaquinone 8 => Orotate + Menaquinol 8  (cytosol)
   Genes: A606_RS05755

Butirosin and neomycin biosynthesis
1. FMNH2:NAD+ oxidoreductase (rxn03974_c0), EC 1.5.1.-, 1.5.1.29, 1.5.1.39
   NADH + FMN + 2 H+ => NAD + FMNH2  (cytosol)
   Genes: A606_RS02930

Teichoic acid biosynthesis
1. trans-hexaprenyltranstransferase (rxn03891_c0), EC 2.5.1.-, 2.5.1.30
   Isopentenyldiphosphate + all-trans-Hexaprenyl diphosphate => PPi + H+ + all-trans-Heptaprenyl diphosphate  (cytosol)
   Genes: A606_RS10200

Carbon fixation in photosynthetic organisms
1. Sedoheptulose 1,7-bisphosphate D-glyceraldehyde-3-phosphate-lyase (rxn01334_c0), EC 4.1.2.-, 4.1.2.13
   Sedoheptulose 1,7-bisphosphate <=> Glycerone-phosphate + D-Erythrose4-phosphate  (cytosol)
   Genes: A606_RS01565
2. D-Fructose 6-phosphate:D-glyceraldehyde-3-phosphate glycolaldehyde transferase (rxn00785_c0), EC 2.2.1.1
   D-fructose-6-phosphate + Glyceraldehyde3-phosphate <=> D-Xylulose5-phosphate + D-Erythrose4-phosphate  (cytosol)
   Genes: A606_RS05905

Peptidoglycan Metabolism
1. Undecaprenyl-diphospho-N-acetylmuramoyl-(N-acetylglucosamine)- (rxn03406_c0), EC 6.3.1.2
   ATP + NH3 + Undecaprenyl-diphospho-N-acetylmuramoyl-(N-acetylglucosamine)-L-alanyl-D-glutamyl-L-lysyl-D-alanyl-D-alanine => ADP + Phosphate + H+ + Undecaprenyl-diphospho-N-acetylmuramoyl-(N-acetylglucosamine)-L-alanyl-D-glutaminyl-L-lysyl-D-alanyl-D-alanine  (cytosol)
   Genes: A606_RS04555 and A606_RS04455

Aminobenzoate degradation
1. Acylamide aminohydrolase (rxn03869_c0), EC 3.5.1.4
   H2O + Benzamide => NH3 + Benzoate  (cytosol)
   Genes: A606_RS01485

Transport, Outer Membrane Porin
1. FE3t4 (rxn05292_c0)
   fe3 [extracellular space] => fe3 [cytosol]
   Genes: A606_RS07370 and A606_RS06345 and A606_RS07365

Pentose and glucuronate interconversions
1. UTP:alpha-D-glucose-1-phosphate uridylyltransferase (rxn00213_c0), EC 2.7.7.9
   UTP + Glucose-1-phosphate <=> PPi + UDP-glucose  (cytosol)
   Genes: A606_RS08485
2. L-Arabitol:NADP+ 1-oxidoreductase (rxn01291_c0), EC 1.1.1.21
   NADP + L-Lyxitol <=> NADPH + H+ + L-Arabinose  (cytosol)
   Genes: A606_RS10775

Lipoic acid metabolism
1. ATP:lipoate adenylyltransferase (rxn07584_c0), EC 2.7.7.63
   ATP + Lipoate <=> PPi + Lipoyl-AMP  (cytosol)
   Genes: A606_RS03435

superoxide radicals degradation
1. Superoxide:superoxide oxidoreductase (rxn00206_c0), EC 1.15.1.1
   2 H+ + 2 O2- => O2 + H2O2  (cytosol)
   Genes: A606_RS00870

superpathway of chorismate metabolism
1. GTP 7,8-8,9-dihydrolase (rxn00299_c0), EC 3.5.4.16
   H2O + GTP => Formate + H+ + 7,8-Dihydroneopterin 3'-triphosphate  (cytosol)
   Genes: A606_RS01990
2. 1,4-dihydroxy-2-naphthoate octaprenyltransferase (rxn08333_c0), EC 2.5.1.74
   1-4-Dihydroxy-2-naphthoate + Farnesylfarnesylgeraniol => CO2 + PPi + 2-Demethylmenaquinol 8  (cytosol)

TCA cycle VII (acetate-producers)
1. FAD-dependent malate dehydrogenase (rxn08900_c0), EC 1.1.5.4, 1.1.99.16
   L-Malate + Ubiquinone-8 => Oxaloacetate + Ubiquinol-8  (cytosol)
   Genes: A606_RS06815

Lysine degradation
1. 6-Amino-2-oxohexanoate cyclation (rxn02916_c0)
   2-Oxo-6-aminocaproate => H2O + H+ + delta1-Piperideine-2-carboxylate  (cytosol)
2. Butanoyl-CoA:(acceptor) 2,3-oxidoreductase (rxn00868_c0), EC 1.3.1.44, 1.3.8.1
   NADH + H+ + Crotonyl-CoA => NAD + Butyryl-CoA  (cytosol)
   Genes: A606_RS08060 and A606_RS08700 and A606_RS07860 and A606_RS02065

Alternate Carbon Metabolism
1. Acetyl-CoA:maltose O-acetyltransferase (rxn01133_c0), EC 2.3.1.79
   Acetyl-CoA + Maltose => CoA + Acetyl-maltose  (cytosol)
   Genes: A606_RS11705

Alanine and Aspartate Metabolism
1. D-Amino acid dehydrogenase (rxn08291_c0), EC 1.4.99.1
   H2O + FAD + H+ + D-Alanine <=> NH3 + Pyruvate + FADH2  (cytosol)
   Genes: A606_RS11640

heterolactic fermentation
1. rxn11040 (rxn11040_c0), EC 1.1.1.343, 1.1.1.44
   NAD + 6-Phospho-D-gluconate <=> NADH + CO2 + D-Ribulose5-phosphate  (cytosol)
   Genes: A606_RS05440

ATP biosynthesis
1. F(1)-ATPase (rxn10042_c0), EC 3.6.3.14, 7.1.2.2
   ADP [cytosol] + Phosphate [cytosol] + 4 H+ [extracellular space] <=> H2O [cytosol] + ATP [cytosol] + 3 H+ [cytosol]
   Genes: A606_RS07580 and A606_RS07570 and A606_RS07610 and A606_RS07590 and A606_RS07585 and A606_RS07575

adenosylcobalamin biosynthesis II (aerobic)
1. S-adenosyl-L-methionine:uroporphyrinogen-III C-methyltransferase (rxn05005_c0), EC 2.1.1.107
   S-Adenosyl-L-methionine + UroporphyrinogenIII <=> S-Adenosyl-homocysteine + H+ + Precorrin 1  (cytosol)
   Genes: A606_RS06810 and A606_RS10355
2. S-adenosyl-L-methionine:precorrin-1 C-methyltransferase (rxn05006_c0), EC 2.1.1.107
   S-Adenosyl-L-methionine + Precorrin 1 <=> S-Adenosyl-homocysteine + Precorrin 2  (cytosol)
   Genes: A606_RS06810 and A606_RS10355

D-Alanine metabolism
1. alanine racemase (rxn00283_c0), EC 5.1.1.1
   L-Alanine <=> D-Alanine  (cytosol)
   Genes: A606_RS09535
2. D-AlanineD-Alanine ligase (ADP-forming) (rxn00851_c0), EC 6.3.2.4
   ATP + 2 D-Alanine => ADP + Phosphate + H+ + Ala-Ala  (cytosol)

Butanoate metabolism
1. Acetoacetate:CoA ligase (AMP-forming) (rxn00988_c0), EC 6.2.1.16
   ATP + CoA + Acetoacetate => PPi + AMP + H+ + Acetoacetyl-CoA  (cytosol)
   Genes: (A606_RS08600 and A606_RS08595) or (A606_RS08360 and A606_RS08600 and A606_RS03290 and A606_RS09995 and A606_RS04220 and A606_RS01170 and A606_RS01045 and A606_RS00990 and A606_RS08660 and A606_RS02110 and A606_RS01675 and A606_RS08595)

aerobic respiration I (cytochrome c)
1. dihydronicotinamide adenine dinucleotide-coenzyme Q reductase (rxn08975_c0), EC 1.6.5.2, 1.6.5.3, 1.6.5.9
   NADH + H+ + Ubiquinone-8 => NAD + Ubiquinol-8  (cytosol)
   Genes: A606_RS05465
2. fumarate reductase complex (i.e. FRD, involved in anaerobic respiration, repressed in aerobic respiration) (rxn09272_c0), EC 1.3.5.1, 1.3.99.1
   Succinate + Ubiquinone-8 <=> Fumarate + Ubiquinol-8  (cytosol)
   Genes: (A606_RS03910 and A606_RS10465) or (A606_RS03910 and A606_RS10465 and A606_RS10460)

ophiobolin F biosynthesis
1. geranylgeranyl-diphosphate:isopentenyl-diphosphate transtransferase (rxn05287_c0), EC 2.5.1.81
   Isopentenyldiphosphate + Geranylgeranyl diphosphate => PPi + H+ + pendp  (cytosol)
   Genes: A606_RS10200

Tryptophan metabolism
1. N-Formyl-L-kynurenine amidohydrolase (rxn01437_c0), EC 3.5.1.9
   H2O + N-Formylkynurenine <=> Formate + H+ + L-Kynurenine  (cytosol)
   Genes: A606_RS11015
2. Indole-3-acetamide amidohydrolase (rxn02222_c0), EC 3.5.1.4
   H2O + Indole-3-acetamide => NH3 + Indoleacetate  (cytosol)
   Genes: A606_RS01485

enterobacterial common antigen biosynthesis
1. UDP-N-acetyl-D-glucosamine:undecaprenyl-phosphate N-acetyl-D-glucosamine phosphotransferase (rxn08040_c0), EC 2.7.8.33
   UDP-N-acetylglucosamine + Undecaprenylphosphate <=> UMP + Undecaprenyl diphospho N-acetyl-glucosamine  (cytosol)
   Genes: A606_RS07615

Quinone Biosynthesis
1. PPTT (rxn03892_c0), EC 2.5.1.-, 2.5.1.33
   Isopentenyldiphosphate + pendp => PPi + H+ + all-trans-Hexaprenyl diphosphate  (cytosol)
   Genes: A606_RS10200

L-methionine salvage from L-homocysteine
1. S-methylmethionine homocysteine transmethylase (rxn08703_c0), EC 2.1.1.10
   Homocysteine + S-Methyl-L-methionine <=> 2 L-Methionine + H+  (cytosol)
   Genes: A606_RS05355

long-chain fatty acid activation
1. acyl-coenzyme A ligase (rxn09449_c0), EC 6.2.1.3
   ATP + CoA + ocdca => PPi + AMP + H+ + strcoa  (cytosol)
   Genes: A606_RS08360 and A606_RS04220 and A606_RS01170 and A606_RS09995 and A606_RS08600 and A606_RS03290 and A606_RS01045 and A606_RS00990 and A606_RS08660 and A606_RS02110 and A606_RS01675 and A606_RS08595
2. acyl-coenzyme A ligase (rxn05736_c0), EC 6.2.1.3
   ATP + CoA + Myristic acid => PPi + AMP + H+ + Myristoyl-CoA  (cytosol)
   Genes: A606_RS08360 and A606_RS08600 and A606_RS03290 and A606_RS01170 and A606_RS09995 and A606_RS04220 and A606_RS01045 and A606_RS00990 and A606_RS08660 and A606_RS02110 and A606_RS01675 and A606_RS08595

L-valine degradation I
1. isobutyryl-CoA dehydrogenase (rxn01924_c0), EC 1.3.8.-
   FADH2 + Methacrylyl-CoA => FAD + H+ + Isobutyryl-CoA  (cytosol)
   Genes: A606_RS02070

Valine, leucine, and isoleucine metabolism
1. 3-Hydroxy-2-methylpropanoate:NAD+ oxidoreductase (rxn01480_c0), EC 1.1.1.31
   NAD + 3-Hydroxyisobutyrate <=> NADH + H+ + 3-Oxo-2-methylpropanoate  (cytosol)
   Genes: A606_RS01890 and A606_RS01215 and A606_RS04185 and A606_RS03190
2. 3-isopropylmalate dehydrogenase (rxn13022_c0)
   NAD + 2-Isopropylmalate => NADH + CO2 + 4MOP  (cytosol)

Carbon fixation pathways in prokaryotes
1. Succinate:(acceptor) oxidoreductase (rxn00288_c0), EC 1.3.99.1
   Fumarate + FADH2 => FAD + Succinate + H+  (cytosol)
   Genes: A606_RS03910 and A606_RS10465 and A606_RS10460

superpathway of cytosolic glycolysis (plants), pyruvate dehydrogenase and TCA cycle
1. 2-Oxoglutarate dehydrogenase complex (rxn08094_c0), EC 1.2.1.M9, 1.2.4.2, 1.8.1.4
   NAD + CoA + 2-Oxoglutarate <=> NADH + CO2 + Succinyl-CoA  (cytosol)
   Genes: A606_RS07725 or A606_RS07725

Styrene degradation
1. AMID5 (rxn03839_c0), EC 3.5.1.4
   H2O + Acrylamide => NH3 + Acrylate  (cytosol)
   Genes: A606_RS01485

trehalose biosynthesis I
1. UDPglucose:D-glucose-6-phosphate 1-alpha-D-glucosyltransferase (rxn00605_c0), EC 2.4.1.15
   UDP-glucose + D-glucose-6-phosphate <=> UDP + Trehalose 6-phosphate  (cytosol)
   Genes: A606_RS02210

Nucleotide Metabolism
1. adenylate kinase (Inorganic triphosphate) (rxn10052_c0)
   AMP + Triphosphate <=> ADP + PPi  (cytosol)
   Genes: A606_RS09745

superpathway of histidine, purine, and pyrimidine biosynthesis
1. (S)-dihydroorotate:quinone oxidoreductase (rxn08335_c0), EC 1.3.3.1, 1.3.5.2
   S-Dihydroorotate + Ubiquinone-8 => Orotate + Ubiquinol-8  (cytosol)
   Genes: A606_RS05755

Respiration
1. Ferredoxin:NADP+ oxidoreductase (rxn05937_c0), EC 1.18.1.2
   NADP + H+ + Reducedferredoxin <=> NADPH + Oxidizedferredoxin  (cytosol)
   Genes: A606_RS01740

sedoheptulose bisphosphate bypass
1. ATP:Sedoheptulose 7-phosphate 1-phosphotransferase (rxn01343_c0), EC 2.7.1.11
   ATP + Sedoheptulose7-phosphate <=> ADP + H+ + Sedoheptulose 1,7-bisphosphate  (cytosol)
   Genes: A606_RS07450

superpathway of purine nucleotides de novo biosynthesis II
1. glycinamide ribonucleotide transformylase (rxn04783_c0), EC 2.1.2.-
   ATP + Formate + GAR => ADP + Phosphate + H+ + N-Formyl-GAR  (cytosol)
   Genes: A606_RS01705

pentose phosphate pathway (oxidative branch) I
1. D-glucose-6-phosphate:NADP+ 1-oxidoreductase (rxn00604_c0), EC 1.1.1.363, 1.1.1.49
   NADP + D-glucose-6-phosphate <=> NADPH + H+ + 6-phospho-D-glucono-1-5-lactone  (cytosol)
   Genes: A606_RS05915

Fatty acid activation
1. fatty-acid--CoA ligase (octadecenoate) (rxn09448_c0)
   ATP + CoA + octadecenoate => PPi + AMP + Octadecenoyl-CoA  (cytosol)
   Genes: A606_RS08360 and A606_RS08600 and A606_RS03290 and A606_RS01170 and A606_RS09995 and A606_RS04220 and A606_RS01045 and A606_RS00990 and A606_RS08660 and A606_RS02110 and A606_RS01675 and A606_RS08595

Toluene degradation
1. 4-Hydroxybenzaldehyde:NADP+ oxidoreductase (rxn00958_c0), EC 1.2.1.7
   H2O + NADP + p-Hydroxybenzaldehyde => NADPH + 2 H+ + 4-Hydroxybenzoate  (cytosol)

Lipid A-core biosynthesis (E. coli K-12)
1. heptosyltransferase I (LPS core synthesis) (rxn08710_c0), EC 2.4.-.-
   3 H+ + kdo2-lipid a + ADP-L-glycero-D-manno-heptose => ADP + heptosyl-kdo2-lipidA  (cytosol)
2. heptosyltransferase II (LPS core synthesis) (rxn08711_c0), EC 2.-.-.-
   ADP-L-glycero-D-manno-heptose + heptosyl-kdo2-lipidA => ADP + heptosyl-heptosyl-kdo2-lipidA  (cytosol)

Fatty acid synthesis
1. Fatty acid biosynthesis (n-C18:0) (rxn10954_c0)
   8 H2O + 16 NADP + 7 CO2 + 7 ACP + Octadecanoyl-ACP => 16 NADPH + 15 H+ + Acetoacetyl-ACP + 7 Malonyl-acyl-carrierprotein-  (cytosol)
2. b-ketoacyl synthetase (n-C18:1) (rxn10030_c0)
   15 NADPH + Acetyl-CoA + 22 H+ + 8 Malonyl-CoA => 7 H2O + 15 NADP + 9 CoA + 8 CO2 + octadecenoate  (cytosol)

L-isoleucine degradation I
1. (S)-3-methyl-2-oxopentanoate:NAD+ 2-oxidoreductase (CoA-methylbutanoylating) (rxn02269_c0), EC 1.2.1.-, 1.2.1.25
   NAD + CoA + 3MOP => NADH + CO2 + 2-Methylbutyryl-CoA  (cytosol)

Threonine and Lysine Metabolism
1. diaminopimelate dehydrogenase (rxn10484_c0)
   NADPH + NH3 + 2 H+ + tetrahydrodipicolinate => NADP + meso-2,6-Diaminopimelate  (cytosol)

superpathway of (Kdo)2-lipid A biosynthesis
1. D-arabinose-5-phosphate aldose-ketose-isomerase (rxn01117_c0), EC 5.3.1.13
   D-Ribulose5-phosphate => D-Arabinose5-phosphate  (cytosol)

L-lysine biosynthesis I
1. L-Aspartate-4-semialdehyde hydro-lyase (adding pyruvate and cyclizing) (rxn01644_c0), EC 4.2.1.52
   Pyruvate + L-Aspartate4-semialdehyde => 2 H2O + H+ + Dihydrodipicolinate  (cytosol)

Lipids
1. b-ketoacyl synthetase (n-C14:0) (rxn05744_c0)
   12 NADPH + Acetyl-CoA + 17 H+ + 6 Malonyl-CoA => 5 H2O + 12 NADP + 7 CoA + 6 CO2 + Myristic acid  (cytosol)

acetoin degradation
1. acetyl-CoA:acetoin O-acetyltransferase (rxn09953_c0), EC 2.3.1.190
   NAD + CoA + ACTN => NADH + Acetyl-CoA + H+ + Acetaldehyde  (cytosol)